Nucleotide Metabolism in an organism or community that the file does not name
Subsystem of SRR9220399.asm1 (Gibbons-Lab/2021_microbiome_course_data), a genome-scale metabolic model of an organism or community that the file does not name. It holds 47 reactions and 19 genes.
The model file names no subsystems; reactions are grouped by the subsystem or pathway that their identifiers have in BiGG, VMH, KEGG or MetaCyc, so a group may be only a fragment of its pathway.

reaction | equation | compartment | EC | gene rule | PMID
Adenylate kinase (Inorganic triphosphate) | AMP + Inorganic triphosphate <=> ADP + Diphosphate | cytosol | 2.7.4.3 | k141_69_24 | -
Adenylate kinase (Inorganic triphosphate) | AMP + Inorganic triphosphate <=> ADP + Diphosphate | cytosol | - | k141_69_24 | -
NCAIR synthetase and NCAIR mutase | 5-amino-1-(5-phospho-D-ribosyl)imidazole + ATP + Bicarbonate => 5-amino-1-(5-phospho-D-ribosyl)imidazole-4-carboxylate + ADP + H+ + Phosphate | cytosol | - | k141_26_24 and k141_26_25 | -
ATP pyridoxal 5'-phosphotransferase | ATP + Pyridoxamine => ADP + Pyridoxamine 5'-phosphate + H+ | cytosol | - | k141_264_57 | -
Carbamate kinase | ATP + CO2 + Ammonium => ADP + Carbamoyl phosphate + 2 H+ | cytosol | - | k141_110_11 | -
Aspartate carbamoyltransferase | L-Aspartate + Carbamoyl phosphate => N-Carbamoyl-L-aspartate + H+ + Phosphate | cytosol | - | k141_90_26 | -
DTTP cytidine 5'-phosphotransferase | Cytidine + DTTP <=> CMP + DTDP + H+ | cytosol | - | k141_264_26 | -
CTP synthase  NH3 | ATP + Ammonium + UTP => ADP + CTP + 2 H+ + Phosphate | cytosol | 6.3.4.2 | k141_240_72 | -
Cytidine kinase (ATP) | ATP + Cytidine => ADP + CMP + H+ | cytosol | - | k141_264_26 | -
Cytidine kinase (GTP) | Cytidine + GTP => CMP + GDP + H+ | cytosol | - | k141_264_26 | -
Cytidylate kinase (dCMP,dGTP) | Cytidine + DGTP <=> CMP + DGDP + H+ | cytosol | - | k141_264_26 | -
DATP cytidine 5'-phosphotransferase | Cytidine + DATP => CMP + DADP + H+ | cytosol | - | k141_264_26 | -
DATP uridine 5'-phosphotransferase | DATP + Uridine => DADP + UMP + H+ | cytosol | - | k141_264_26 | -
DCTP cytidine 5'-phosphotransferase | Cytidine + DCTP => CMP + DCDP + H+ | cytosol | - | k141_264_26 | -
DGTP uridine 5'-phosphotransferase | DGTP + Uridine => DGDP + UMP + H+ | cytosol | - | k141_264_26 | -
Dihydoorotic acid dehydrogenase NAD | (S)-Dihydroorotate + NAD+ => H+ + NADH + Orotate | cytosol | - | k141_42_128 | -
Deoxyribokinase | ATP + Deoxyribose => 2-Deoxy-D-ribose 5-phosphate + ADP + H+ | cytosol | - | k141_89_6 | -
DTTP uridine 5'-phosphotransferase | DTTP + Uridine => DTDP + UMP + H+ | cytosol | - | k141_264_26 | -
DUTP cytidine 5'-phosphotransferase | Cytidine + DUTP => CMP + DUDP + H+ | cytosol | - | k141_264_26 | -
DUTP diphosphatase | DUTP + H2O => DUMP + Diphosphate + H+ | cytosol | - | k141_118_46 | -
5'-nucleotidase (dUMP) | DUMP + H2O => Deoxyuridine + Phosphate | cytosol | - | k141_69_18 | -
Deoxyuridine phosphorylase | Deoxyuridine + Phosphate <=> 2-Deoxy-D-ribose 1-phosphate + Uracil | cytosol | - | k141_169_47 or k141_169_49 | -
Purine-nucleoside phosphorylase (Deoxyadenosine) | Deoxyadenosine + Phosphate <=> 2-Deoxy-D-ribose 1-phosphate + Adenine | cytosol | - | k141_169_49 | -
Purine-nucleoside phosphorylase (Deoxyguanosine) | Deoxyguanosine + Phosphate <=> 2-Deoxy-D-ribose 1-phosphate + Guanine | cytosol | - | k141_169_49 | -
Purine-nucleoside phosphorylase (Deoxyinosine) | Deoxyinosine + Phosphate <=> 2-Deoxy-D-ribose 1-phosphate + Hypoxanthine | cytosol | - | k141_169_49 | -
Purine-nucleoside phosphorylase (Inosine) | Inosine + Phosphate <=> Hypoxanthine + Alpha-D-Ribose 1-phosphate | cytosol | - | k141_169_49 | -
Purine-nucleoside phosphorylase (Adenosine) | Adenosine + Phosphate <=> Adenine + Alpha-D-Ribose 1-phosphate | cytosol | - | k141_169_49 | -
Purine-nucleoside phosphorylase (Xanthosine) | Phosphate + Xanthosine <=> Alpha-D-Ribose 1-phosphate + Xanthine | cytosol | - | k141_169_49 | -
Pyrimidine-nucleoside phosphorylase (cytosine) | Cytidine + Phosphate <=> Cytosine + Alpha-D-Ribose 1-phosphate | cytosol | - | k141_169_47 | -
DUTP uridine 5'-phosphotransferase | DUTP + Uridine => DUDP + UMP + H+ | cytosol | - | k141_264_26 | -
Glutamyl-tRNA synthetase | ATP + L-Glutamate + TRNA (Glu) => AMP + L-Glutamyl-tRNA(Glu) + Diphosphate | cytosol | - | k141_100_4 | -
5-Methylcytosine aminohydrolase | 5-Methylcytosine + H2O + H+ => Ammonium + Thymine | cytosol | 3.5.4.1 | k141_190_11 or k141_69_151 | -
Nucleoside triphosphate pyrophosphorylase (ditp) | DITP(4-) + H2O => DIMP C10H12N4O7P + Diphosphate + H+ | cytosol | - | k141_110_103 | -
Nucleoside triphosphate pyrophosphorylase (xtp) | H2O + XTP => Diphosphate + Xanthosine 5'-phosphate + H+ | cytosol | - | k141_110_103 | -
Nucleoside triphosphate pyrophosphorylase (dgtp) | DGTP + H2O => DGMP + Diphosphate + H+ | cytosol | - | k141_110_103 | -
Nucleoside triphosphate pyrophosphorylase (gtp) | GTP + H2O => GMP + Diphosphate + H+ | cytosol | - | k141_110_103 | -
Nucleoside triphosphate pyrophosphorylase (utp) | H2O + UTP => Diphosphate + UMP + H+ | cytosol | - | k141_110_103 | -
Nucleoside triphosphate pyrophosphorylase (itp) | H2O + ITP => IMP + Diphosphate + H+ | cytosol | - | k141_110_103 | -
Purine-nucleoside phosphorylase (Guanosine) | Guanosine + Phosphate => Guanine + Alpha-D-Ribose 1-phosphate | cytosol | - | k141_169_49 | -
Pyrimidine-nucleoside phosphorylase (uracil) | Phosphate + Uridine => Alpha-D-Ribose 1-phosphate + Uracil | cytosol | - | k141_169_47 | -
UTP cytidine 5'-phosphotransferase | Cytidine + UTP => CMP + UDP + H+ | cytosol | - | k141_264_26 | -
DCTP uridine 5'-phosphotransferase | DCTP + Uridine => DCDP + UMP + H+ | cytosol | - | k141_264_26 | -
UTP uridine 5'-phosphotransferase | Uridine + UTP => UDP + UMP + H+ | cytosol | - | k141_264_26 | -
Uridine kinase (ATP:Uridine) | ATP + Uridine => ADP + UMP + H+ | cytosol | - | k141_264_26 | -
Uridine kinase (GTP:Uridine) | GTP + Uridine => GDP + UMP + H+ | cytosol | - | k141_264_26 | -
Uridine kinase (ITP:Uridine) | ITP + Uridine => IDP + UMP + H+ | cytosol | - | k141_264_26 | -
ITP cytidine 5'-phosphotransferase | Cytidine + ITP => CMP + IDP + H+ | cytosol | - | k141_42_93 | -

Genes: k141_69_24, k141_26_24, k141_26_25, k141_90_26, k141_264_57, k141_110_11, k141_264_26, k141_240_72, k141_42_128, k141_89_6, k141_169_47, k141_169_49, k141_118_46, k141_100_4, k141_190_11, k141_69_151, k141_69_18, k141_110_103, k141_42_93